# Biosynthesis of nucleotide sugars - Chlamydia trachomatis L2b/Canada2
KEGG pathway ctln01250
Organism: Chlamydia trachomatis L2b/Canada2 (Prokaryotes > Bacteria > Chlamydiota > Chlamydia)
Projected from a reference pathway through KEGG orthologs, so not all of it need apply to this organism.
Class: Pathway map

## UDP-MurNAc biosynthesis, Fru-6P => UDP-MurNAc (module M00995, complete in this genome)
1) D-Fructose 6-phosphate => D-Glucosamine 6-phosphate. L-Glutamine + D-Fructose 6-phosphate <=> L-Glutamate + D-Glucosamine 6-phosphate (R00768, EC 2.6.1.16). Catalysed by glutamine---fructose-6-phosphate transaminase (isomerizing): L2BCAN2_00867.
2) D-Glucosamine 6-phosphate => alpha-D-Glucosamine 1-phosphate. alpha-D-Glucosamine 1-phosphate <=> D-Glucosamine 6-phosphate (R02060, EC 5.4.2.10). Catalysed by phosphoglucosamine mutase: L2BCAN2_00866.
3) alpha-D-Glucosamine 1-phosphate => N-Acetyl-alpha-D-glucosamine 1-phosphate. Acetyl-CoA + alpha-D-Glucosamine 1-phosphate <=> CoA + N-Acetyl-alpha-D-glucosamine 1-phosphate (R05332, EC 2.3.1.157). Catalysed by bifunctional UDP-N-acetylglucosamine pyrophosphorylase / glucosamine-1-phosphate N-acetyltransferase: L2BCAN2_00660.
4) N-Acetyl-alpha-D-glucosamine 1-phosphate => UDP-N-acetyl-alpha-D-glucosamine. UTP + N-Acetyl-alpha-D-glucosamine 1-phosphate <=> Diphosphate + UDP-N-acetyl-alpha-D-glucosamine (R00416, EC 2.7.7.23). Catalysed by UDP-N-acetylglucosamine/UDP-N-acetylgalactosamine diphosphorylase: L2BCAN2_00756; bifunctional UDP-N-acetylglucosamine pyrophosphorylase / glucosamine-1-phosphate N-acetyltransferase: L2BCAN2_00660.
5) UDP-N-acetyl-alpha-D-glucosamine => UDP-N-acetyl-3-(1-carboxyvinyl)-D-glucosamine. Phosphoenolpyruvate + UDP-N-acetyl-alpha-D-glucosamine <=> UDP-N-acetyl-3-(1-carboxyvinyl)-D-glucosamine + Orthophosphate (R00660, EC 2.5.1.7). Catalysed by UDP-N-acetylglucosamine 1-carboxyvinyltransferase: L2BCAN2_00475.
6) UDP-N-acetyl-3-(1-carboxyvinyl)-D-glucosamine => UDP-N-acetylmuramate. UDP-N-acetylmuramate + NAD+ <=> UDP-N-acetyl-3-(1-carboxyvinyl)-D-glucosamine + NADH + H+ (R03191, EC 1.3.1.98). Catalysed by UDP-N-acetylmuramate dehydrogenase: L2BCAN2_00883. Alternatively: UDP-N-acetylmuramate + NADP+ <=> UDP-N-acetyl-3-(1-carboxyvinyl)-D-glucosamine + NADPH + H+ (R03192, EC 1.3.1.98). Catalysed by UDP-N-acetylmuramate dehydrogenase: L2BCAN2_00883.

## CMP-KDO biosynthesis, ribulose-5P => CMP-KDO (module M00063, partly present)
1) D-Ribulose 5-phosphate => D-Arabinose 5-phosphate. D-Arabinose 5-phosphate <=> D-Ribulose 5-phosphate (R01530, EC 5.3.1.13). Catalysed by arabinose-5-phosphate isomerase: L2BCAN2_00414.
2) D-Arabinose 5-phosphate => 3-Deoxy-D-manno-octulosonate 8-phosphate. 3-Deoxy-D-manno-octulosonate 8-phosphate + Orthophosphate <=> Phosphoenolpyruvate + D-Arabinose 5-phosphate + H2O (R03254, EC 2.5.1.55). Catalysed by 2-dehydro-3-deoxyphosphooctonate aldolase (KDO 8-P synthase): L2BCAN2_00689.
3) 3-Deoxy-D-manno-octulosonate 8-phosphate => 3-Deoxy-D-manno-octulosonate. Reaction R03350. No gene is listed for this step.
4) 3-Deoxy-D-manno-octulosonate => CMP-3-deoxy-D-manno-octulosonate. CTP + 3-Deoxy-D-manno-octulosonate <=> Diphosphate + CMP-3-deoxy-D-manno-octulosonate (R03351, EC 2.7.7.38). Catalysed by 3-deoxy-manno-octulosonate cytidylyltransferase (CMP-KDO synthetase): L2BCAN2_00184.

## Further reactions
- D-Mannose 6-phosphate <=> D-Mannose 1-phosphate (R01818, EC 5.4.2.8). Catalysed by phosphomannomutase: L2BCAN2_00301.
- N-Acetyl-alpha-D-galactosamine 1-phosphate => UDP-N-acetyl-D-galactosamine. UTP + N-Acetyl-alpha-D-galactosamine 1-phosphate <=> Diphosphate + UDP-N-acetyl-D-galactosamine (R10183, EC 2.7.7.83). Catalysed by UDP-N-acetylglucosamine/UDP-N-acetylgalactosamine diphosphorylase: L2BCAN2_00756.
- D-Glucose 1-phosphate => ADP-glucose. ATP + D-Glucose 1-phosphate <=> Diphosphate + ADP-glucose (R00948, EC 2.7.7.27). Catalysed by glucose-1-phosphate adenylyltransferase: L2BCAN2_00514.
- alpha-D-Glucose 6-phosphate <=> D-Fructose 6-phosphate (R13199, EC 5.3.1.9). Catalysed by glucose-6-phosphate isomerase: L2BCAN2_00392.

## Modules complete in this genome
- UDP-GlcNAc biosynthesis, prokaryotes, Fru-6P => UDP-GlcNAc (M00909)
- UDP-MurNAc biosynthesis, Fru-6P => UDP-MurNAc (M00995)
